One subsystem of Generated by homology with MetaCyc database (JunGeng/Microbiota-D3), a genome-scale metabolic model of Streptococcus anginosus C238: 5 reactions and 5 genes.

1. diphosphomevalonate decarboxylase;mevalonate diphosphate decarboxylase, EC 4.1.1.33
   ATP + (R)-mevalonate diphosphate → ADP + CO2 + isopentenyl diphosphate + phosphate  (system)
   Genes: WP_003034071.1

2. isopentenyl-diphosphate Delta-isomerase;isopentenyl-diphosphate delta-isomerase;isopentenyl diphosphate isomerase;isopentenyl pyrophosphate isomerase;IPP isomerase, EC 5.3.3.2
   isopentenyl diphosphate ⇌ dimethylallyl diphosphate  (system)
   Genes: WP_003034094.1

3. acetyl-CoA C-acetyltransferase;acetoacetyl-CoA thiolase;acetyl-CoA acetyltransferase;acetoacetyl-CoA beta-ketothiolase, EC 2.3.1.9
   2 acetyl-CoA ⇌ acetoacetyl-CoA + CoA  (system)
   Genes: WP_003036837.1 or WP_020999438.1

4. hydroxymethylglutaryl CoA synthase;hydroxymethylglutaryl-CoA synthase;hydroxymethyl glutaryl-CoA synthase, EC 2.3.3.10
   acetoacetyl-CoA + acetyl-CoA + H2O ⇌ (S)-3-hydroxy-3-methylglutaryl-CoA + CoA + H+  (system)
   Genes: WP_003034078.1

5. 3-hydroxy-3-methylglutaryl-CoA reductase;3-hydroxy-3-methylglutaryl coenzyme A reductase;3-hydroxy-3-methylglutaryl-coenzyme A reductase;hydroxymethylglutaryl-CoA reductase;3-hydroxy-3methylglutary-CoA reductase, EC 1.1.1.34
   CoA + (R)-mevalonate + 2 NADP+ ⇌ (S)-3-hydroxy-3-methylglutaryl-CoA + 2 NADPH + 2 H+  (system)
   Genes: WP_020999438.1

Subsystem: isoprene biosynthesis II (engineered)